# Cardiolipin Biosynthesis CL(14:0/15:0/17:0/19:0) (PW201079)

Organism: Homo sapiens
Category: Metabolic

## Description
Cardiolipin (CL) is an important component of the inner mitochondrial membrane where it constitutes about 20% of the total lipid composition. It is essential for the optimal function of numerous enzymes that are involved in mitochondrial energy metabolism (Wikipedia). Cardiolipin biosynthesis occurs mainly in the mitochondria, but there also exists an alternative synthesis route for CDP-diacylglycerol that takes place in the endoplasmic reticulum. This second route may supplement this pathway. All membrane-localized enzymes are coloured dark green in the image. First, dihydroxyacetone phosphate (or glycerone phosphate) from glycolysis is used by the cytosolic enzyme glycerol-3-phosphate dehydrogenase [NAD(+)] to synthesize sn-glycerol 3-phosphate. Second, the mitochondrial outer membrane enzyme glycerol-3-phosphate acyltransferase esterifies an acyl-group to the sn-1 position of sn-glycerol 3-phosphate to form 1-acyl-sn-glycerol 3-phosphate (lysophosphatidic acid or LPA). Third, the enzyme 1-acyl-sn-glycerol-3-phosphate acyltransferase converts LPA into phosphatidic acid (PA or 1,2-diacyl-sn-glycerol 3-phosphate) by esterifying an acyl-group to the sn-2 position of the glycerol backbone. PA is then transferred to the inner mitochondrial membrane to continue cardiolipin synthesis. Fourth, magnesium-dependent phosphatidate cytidylyltransferase catalyzes the conversion of PA into CDP-diacylglycerol. Fifth, CDP-diacylglycerol--glycerol-3-phosphate 3-phosphatidyltransferase synthesizes phosphatidylglycerophosphate (PGP). Sixth, phosphatidylglycerophosphatase and protein-tyrosine phosphatase dephosphorylates PGP to form phosphatidylglycerol (PG). Last, cardiolipin synthase catalyzes the synthesis of cardiolipin by transferring a phosphatidyl group from a second CDP-diacylglycerol to PG. It requires a divalent metal cation cofactor.

## References
PMID 16678169, PMID 21173190, PMID 22409430, PMID 18238778, PMID 16460752